# Biosynthesis of cofactors - Chlamydia trachomatis Ia/SotonIa3
KEGG pathway ctrj01240
Organism: Chlamydia trachomatis Ia/SotonIa3 (Prokaryotes > Bacteria > Chlamydiota > Chlamydia)
Projected from a reference pathway through KEGG orthologs, so not all of it need apply to this organism.
Class: Pathway map

## Heme biosynthesis, plants and bacteria, glutamate => heme (module M00121, complete in this genome)
(1) L-Glutamate => L-Glutamyl-tRNA(Glu). tRNA(Glu) + L-Glutamate + ATP <=> L-Glutamyl-tRNA(Glu) + Diphosphate + AMP (R05578, EC 6.1.1.17). Catalysed by glutamyl-tRNA synthetase: SOTONIA3_00472.
(2) L-Glutamyl-tRNA(Glu) => (S)-4-Amino-5-oxopentanoate. L-Glutamyl-tRNA(Glu) + NADPH + H+ <=> (S)-4-Amino-5-oxopentanoate + tRNA(Glu) + NADP+ (R04109, EC 1.2.1.70). Catalysed by glutamyl-tRNA reductase: SOTONIA3_00705.
(3) (S)-4-Amino-5-oxopentanoate => 5-Aminolevulinate. 5-Aminolevulinate <=> (S)-4-Amino-5-oxopentanoate (R02272, EC 5.4.3.8). Catalysed by glutamate-1-semialdehyde 2,1-aminomutase: SOTONIA3_00219.
(4) 5-Aminolevulinate => Porphobilinogen. 2 5-Aminolevulinate <=> Porphobilinogen + 2 H2O (R00036, EC 4.2.1.24). Catalysed by porphobilinogen synthase: SOTONIA3_00673.
(5) Porphobilinogen => Hydroxymethylbilane. 4 Porphobilinogen + H2O <=> Hydroxymethylbilane + 4 Ammonia (R00084, EC 2.5.1.61). Catalysed by hydroxymethylbilane synthase: SOTONIA3_00310.
(6) Hydroxymethylbilane => Uroporphyrinogen III. Hydroxymethylbilane <=> Uroporphyrinogen III + H2O (R03165, EC 4.2.1.75). Catalysed by uroporphyrinogen-III synthase: SOTONIA3_00459.
(7) Uroporphyrinogen III => Coproporphyrinogen III. Uroporphyrinogen III <=> Coproporphyrinogen III + 4 CO2 (R03197, EC 4.1.1.37). Catalysed by uroporphyrinogen decarboxylase: SOTONIA3_00799.
(8) Coproporphyrinogen III => Protoporphyrinogen IX. Coproporphyrinogen III + 2 S-Adenosyl-L-methionine <=> Protoporphyrinogen IX + 2 CO2 + 2 L-Methionine + 2 5'-Deoxyadenosine (R06895, EC 1.3.98.3). Catalysed by oxygen-independent coproporphyrinogen III oxidase: SOTONIA3_00798.
(9) Protoporphyrinogen IX => Protoporphyrin. Protoporphyrinogen IX + 3 Oxygen <=> Protoporphyrin + 3 Hydrogen peroxide (R03222, EC 1.3.3.4). Catalysed by protoporphyrinogen/coproporphyrinogen III oxidase: SOTONIA3_00797.
(10) Protoporphyrin => Heme. Protoporphyrin + Fe2+ <=> Heme + 2 H+ (R00310, EC 4.98.1.1). Catalysed by protoporphyrin/coproporphyrin ferrochelatase: SOTONIA3_00517.

## Tetrahydrofolate biosynthesis, mediated by ribA and trpF, GTP => THF (module M00840, complete in this genome)
(1) GTP => 2,5-Diamino-6-(5-phospho-D-ribosylamino)pyrimidin-4(3H)-one. GTP + 4 H2O <=> Formate + 2,5-Diamino-6-(5-phospho-D-ribosylamino)pyrimidin-4(3H)-one + 2 Orthophosphate (R00425, EC 3.5.4.25). Catalysed by 3,4-dihydroxy 2-butanone 4-phosphate synthase / GTP cyclohydrolase II: SOTONIA3_00779.
(2) 2,5-Diamino-6-(5-phospho-D-ribosylamino)pyrimidin-4(3H)-one => Dihydroneopterin phosphate. 2,5-Diamino-6-(5-phospho-D-ribosylamino)pyrimidin-4(3H)-one <=> Dihydroneopterin phosphate + H2O (R11072, EC 4.2.1.160). Catalysed by 2,5-diamino-6-(5-phospho-D-ribosylamino)pyrimidin-4(3H)-one isomerase/dehydratase: SOTONIA3_00343.
(3) Dihydroneopterin phosphate => 7,8-Dihydroneopterin. Reaction R04621. No gene is listed for this step.
(4) 7,8-Dihydroneopterin => 6-(Hydroxymethyl)-7,8-dihydropterin. 7,8-Dihydroneopterin <=> Glycolaldehyde + 6-(Hydroxymethyl)-7,8-dihydropterin (R03504, EC 4.1.2.25). Catalysed by 7,8-dihydroneopterin aldolase/epimerase/oxygenase: SOTONIA3_00653.
(5) 6-(Hydroxymethyl)-7,8-dihydropterin => 6-Hydroxymethyl-7,8-dihydropterin diphosphate. ATP + 6-(Hydroxymethyl)-7,8-dihydropterin <=> AMP + 6-Hydroxymethyl-7,8-dihydropterin diphosphate (R03503, EC 2.7.6.3). Catalysed by 2-amino-4-hydroxy-6-hydroxymethyldihydropteridine diphosphokinase / dihydropteroate synthase: SOTONIA3_00652.
(6) From the product of step 4: 6-(Hydroxymethyl)-7,8-dihydropterin => Dihydropteroate. 6-(Hydroxymethyl)-7,8-dihydropterin + 4-Aminobenzoate <=> Dihydropteroate + H2O (R03066, EC 2.5.1.15). Catalysed by 2-amino-4-hydroxy-6-hydroxymethyldihydropteridine diphosphokinase / dihydropteroate synthase: SOTONIA3_00652.
(7) From the product of step 5: 6-Hydroxymethyl-7,8-dihydropterin diphosphate => Dihydropteroate. 6-Hydroxymethyl-7,8-dihydropterin diphosphate + 4-Aminobenzoate <=> Diphosphate + Dihydropteroate (R03067, EC 2.5.1.15). Catalysed by 2-amino-4-hydroxy-6-hydroxymethyldihydropteridine diphosphokinase / dihydropteroate synthase: SOTONIA3_00652.
(8) Dihydropteroate => Dihydrofolate. ATP + Dihydropteroate + L-Glutamate <=> ADP + Orthophosphate + Dihydrofolate (R02237, EC 6.3.2.12, 6.3.2.17). Catalysed by dihydrofolate synthase / folylpolyglutamate synthase: SOTONIA3_00650.
(9) Dihydrofolate <=> Tetrahydrofolate. Tetrahydrofolate + NAD+ <=> Dihydrofolate + NADH + H+ (R00936, EC 1.5.1.3). Catalysed by dihydrofolate reductase: SOTONIA3_00651. Alternatively: Tetrahydrofolate + NADP+ <=> Dihydrofolate + NADPH + H+ (R00939, EC 1.5.1.3). Catalysed by dihydrofolate reductase: SOTONIA3_00651.

## Pyrimidine ribonucleotide biosynthesis, UMP => UDP/UTP,CDP/CTP (module M00052, complete in this genome)
(1) UMP <=> UDP. ATP + UMP <=> ADP + UDP (R00158, EC 2.7.4.22). Catalysed by uridylate kinase: SOTONIA3_00724.
(2) UDP <=> UTP. ATP + UDP <=> ADP + UTP (R00156, EC 2.7.4.6). Catalysed by nucleoside-diphosphate kinase: SOTONIA3_00533.
(3) UTP => CTP. ATP + UTP + Ammonia <=> ADP + Orthophosphate + CTP (R00571, EC 6.3.4.2). Catalysed by CTP synthase: SOTONIA3_00190. Alternatively: ATP + UTP + L-Glutamine + H2O <=> ADP + Orthophosphate + CTP + L-Glutamate (R00573, EC 6.3.4.2). Catalysed by CTP synthase: SOTONIA3_00190.
(4) CTP <=> CDP. ATP + CDP <=> ADP + CTP (R00570, EC 2.7.4.6). Catalysed by nucleoside-diphosphate kinase: SOTONIA3_00533.

## Riboflavin biosynthesis, plants and bacteria, GTP => riboflavin/FMN/FAD (module M00125, partly present)
(1) GTP => 2,5-Diamino-6-(5-phospho-D-ribosylamino)pyrimidin-4(3H)-one. Reaction R00425 (SOTONIA3_00779), as in step 1 of module M00840.
(2) 2,5-Diamino-6-(5-phospho-D-ribosylamino)pyrimidin-4(3H)-one => 5-Amino-6-(5'-phosphoribosylamino)uracil. 2,5-Diamino-6-(5-phospho-D-ribosylamino)pyrimidin-4(3H)-one + H2O <=> 5-Amino-6-(5'-phosphoribosylamino)uracil + Ammonia (R03459, EC 3.5.4.26). Catalysed by diaminohydroxyphosphoribosylaminopyrimidine deaminase / 5-amino-6-(5-phosphoribosylamino)uracil reductase: SOTONIA3_00778.
(3) 5-Amino-6-(5'-phosphoribosylamino)uracil => 5-Amino-6-(5'-phospho-D-ribitylamino)uracil. 5-Amino-6-(5'-phospho-D-ribitylamino)uracil + NADP+ <=> 5-Amino-6-(5'-phosphoribosylamino)uracil + NADPH + H+ (R03458, EC 1.1.1.193). Catalysed by diaminohydroxyphosphoribosylaminopyrimidine deaminase / 5-amino-6-(5-phosphoribosylamino)uracil reductase: SOTONIA3_00778.
(4) 5-Amino-6-(5'-phospho-D-ribitylamino)uracil => 5-Amino-6-(1-D-ribitylamino)uracil. Reaction R07280. No gene is listed for this step.
(5) New starting compound: D-Ribulose 5-phosphate => L-3,4-Dihydroxybutan-2-one 4-phosphate. D-Ribulose 5-phosphate <=> L-3,4-Dihydroxybutan-2-one 4-phosphate + Formate (R07281, EC 4.1.99.12). Catalysed by 3,4-dihydroxy 2-butanone 4-phosphate synthase / GTP cyclohydrolase II: SOTONIA3_00779.
(6) 5-Amino-6-(1-D-ribitylamino)uracil + L-3,4-Dihydroxybutan-2-one 4-phosphate => 6,7-Dimethyl-8-(D-ribityl)lumazine. 5-Amino-6-(1-D-ribitylamino)uracil + L-3,4-Dihydroxybutan-2-one 4-phosphate <=> 6,7-Dimethyl-8-(D-ribityl)lumazine + 2 H2O + Orthophosphate (R04457, EC 2.5.1.78). Catalysed by 6,7-dimethyl-8-ribityllumazine synthase: SOTONIA3_00780.
(7) 6,7-Dimethyl-8-(D-ribityl)lumazine => Riboflavin. 2 6,7-Dimethyl-8-(D-ribityl)lumazine <=> Riboflavin + 5-Amino-6-(1-D-ribitylamino)uracil (R00066, EC 2.5.1.9). Catalysed by riboflavin synthase: SOTONIA3_00426.
(8) Riboflavin => FMN. ATP + Riboflavin <=> ADP + FMN (R00549, EC 2.7.1.26). Catalysed by riboflavin kinase / FMN adenylyltransferase: SOTONIA3_00095.
(9) FMN => FAD. ATP + FMN <=> Diphosphate + FAD (R00161, EC 2.7.7.2). Catalysed by riboflavin kinase / FMN adenylyltransferase: SOTONIA3_00095.

## Pimeloyl-ACP biosynthesis, BioC-BioH pathway, malonyl-ACP => pimeloyl-ACP (module M00572, partly present)
(1) Malonyl-[acyl-carrier protein] => Malonyl-[acp] methyl ester. Reaction R09543. No gene is listed for this step.
(2) Malonyl-[acp] methyl ester => 3-Ketoglutaryl-[acp] methyl ester. Malonyl-[acp] methyl ester + Malonyl-[acyl-carrier protein] <=> 3-Ketoglutaryl-[acp] methyl ester + CO2 + Acyl-carrier protein (R10115, EC 2.3.1.179). Catalysed by 3-oxoacyl-[acyl-carrier-protein] synthase II: SOTONIA3_00826.
(3) 3-Ketoglutaryl-[acp] methyl ester => 3-Hydroxyglutaryl-[acp] methyl ester. 3-Ketoglutaryl-[acp] methyl ester + NADPH + H+ <=> 3-Hydroxyglutaryl-[acp] methyl ester + NADP+ (R10116, EC 1.1.1.100). Catalysed by 3-oxoacyl-[acyl-carrier protein] reductase: SOTONIA3_00248.
(4) 3-Hydroxyglutaryl-[acp] methyl ester => Enoylglutaryl-[acp] methyl ester. 3-Hydroxyglutaryl-[acp] methyl ester <=> Enoylglutaryl-[acp] methyl ester + H2O (R10117, EC 4.2.1.59). Catalysed by 3-hydroxyacyl-[acyl-carrier-protein] dehydratase: SOTONIA3_00566.
(5) Enoylglutaryl-[acp] methyl ester => Glutaryl-[acp] methyl ester. Enoylglutaryl-[acp] methyl ester + NADPH + H+ <=> Glutaryl-[acp] methyl ester + NADP+ (R10118, EC 1.3.1.10). Catalysed by enoyl-[acyl-carrier protein] reductase I: SOTONIA3_00106.
(6) Glutaryl-[acp] methyl ester => 3-Ketopimeloyl-[acp] methyl ester. Glutaryl-[acp] methyl ester + Malonyl-[acyl-carrier protein] <=> 3-Ketopimeloyl-[acp] methyl ester + CO2 + Acyl-carrier protein (R10119, EC 2.3.1.179). Catalysed by 3-oxoacyl-[acyl-carrier-protein] synthase II: SOTONIA3_00826.
(7) 3-Ketopimeloyl-[acp] methyl ester => 3-Hydroxypimeloyl-[acp] methyl ester. 3-Ketopimeloyl-[acp] methyl ester + NADPH + H+ <=> 3-Hydroxypimeloyl-[acp] methyl ester + NADP+ (R10120, EC 1.1.1.100). Catalysed by 3-oxoacyl-[acyl-carrier protein] reductase: SOTONIA3_00248.
(8) 3-Hydroxypimeloyl-[acp] methyl ester => Enoylpimeloyl-[acp] methyl ester. 3-Hydroxypimeloyl-[acp] methyl ester <=> Enoylpimeloyl-[acp] methyl ester + H2O (R10121, EC 4.2.1.59). Catalysed by 3-hydroxyacyl-[acyl-carrier-protein] dehydratase: SOTONIA3_00566.
(9) Enoylpimeloyl-[acp] methyl ester => Pimeloyl-[acyl-carrier protein] methyl ester. Enoylpimeloyl-[acp] methyl ester + NADPH + H+ <=> Pimeloyl-[acyl-carrier protein] methyl ester + NADP+ (R10122, EC 1.3.1.10). Catalysed by enoyl-[acyl-carrier protein] reductase I: SOTONIA3_00106.
(10) Pimeloyl-[acyl-carrier protein] methyl ester => Pimeloyl-[acyl-carrier protein]. Reaction R09725. No gene is listed for this step.

## Heme biosynthesis, bacteria, glutamyl-tRNA => coproporphyrin III => heme (module M00926, partly present)
(1) L-Glutamyl-tRNA(Glu) => (S)-4-Amino-5-oxopentanoate. Reaction R04109 (SOTONIA3_00705), as in step 2 of module M00121.
(2) (S)-4-Amino-5-oxopentanoate => 5-Aminolevulinate. Reaction R02272 (SOTONIA3_00219), as in step 3 of module M00121.
(3) 5-Aminolevulinate => Porphobilinogen. Reaction R00036 (SOTONIA3_00673), as in step 4 of module M00121.
(4) Porphobilinogen => Hydroxymethylbilane. Reaction R00084 (SOTONIA3_00310), as in step 5 of module M00121.
(5) Hydroxymethylbilane => Uroporphyrinogen III. Reaction R03165 (SOTONIA3_00459), as in step 6 of module M00121.
(6) Uroporphyrinogen III => Coproporphyrinogen III. Reaction R03197 (SOTONIA3_00799), as in step 7 of module M00121.
(7) Coproporphyrinogen III => Coproporphyrin III. Coproporphyrinogen III + 3 Oxygen <=> Coproporphyrin III + 3 Hydrogen peroxide (R04178, EC 1.3.3.15). Catalysed by protoporphyrinogen/coproporphyrinogen III oxidase: SOTONIA3_00797.
(8) Coproporphyrin III => Fe-coproporphyrin III. Fe-coproporphyrin III + 2 H+ <=> Coproporphyrin III + Fe2+ (R11329, EC 4.99.1.9). Catalysed by protoporphyrin/coproporphyrin ferrochelatase: SOTONIA3_00517.
(9) Fe-coproporphyrin III => Heme. Reaction R11522. No gene is listed for this step.

## C1-unit interconversion, prokaryotes (module M00140, partly present)
(1) Tetrahydrofolate => 5,10-Methylenetetrahydrofolate. 5,10-Methylenetetrahydrofolate + Glycine + H2O <=> Tetrahydrofolate + L-Serine (R00945, EC 2.1.2.1). Catalysed by glycine hydroxymethyltransferase: SOTONIA3_00458.
(2) 5,10-Methylenetetrahydrofolate <=> 5,10-Methenyltetrahydrofolate. 5,10-Methylenetetrahydrofolate + NADP+ <=> 5,10-Methenyltetrahydrofolate + NADPH (R01220, EC 1.5.1.5). Catalysed by methylenetetrahydrofolate dehydrogenase (NADP+) / methenyltetrahydrofolate cyclohydrolase: SOTONIA3_00081.
(3) 5,10-Methenyltetrahydrofolate <=> 10-Formyltetrahydrofolate. 5,10-Methenyltetrahydrofolate + H2O <=> 10-Formyltetrahydrofolate + H+ (R01655, EC 3.5.4.9). Catalysed by methylenetetrahydrofolate dehydrogenase (NADP+) / methenyltetrahydrofolate cyclohydrolase: SOTONIA3_00081.
(4) 10-Formyltetrahydrofolate => Tetrahydrofolate. Reaction R00943. No gene is listed for this step.

## Adenine ribonucleotide biosynthesis, IMP => ADP,ATP (module M00049, partly present)
(1) IMP => N6-(1,2-Dicarboxyethyl)-AMP. Reaction R01135. No gene is listed for this step.
(2) N6-(1,2-Dicarboxyethyl)-AMP => AMP. Reaction R01083. No gene is listed for this step.
(3) AMP => ADP. ATP + AMP <=> 2 ADP (R00127, EC 2.7.4.3). Catalysed by adenylate kinase: SOTONIA3_00130.
(4) ADP => ATP. ATP + NDP <=> ADP + Nucleoside triphosphate (R00331, EC 2.7.4.6). Catalysed by nucleoside-diphosphate kinase: SOTONIA3_00533.

## Lipoic acid biosynthesis, plants and bacteria, octanoyl-ACP => dihydrolipoyl-E2/H (module M00881, partly present)
(1) Octanoyl-[acp] => [Lipoyl-carrier protein E2]-N6-octanoyl-L-lysine. Reaction R12427. No gene is listed for this step.
(2) [Lipoyl-carrier protein E2]-N6-octanoyl-L-lysine => Enzyme N6-(dihydrolipoyl)lysine. [Lipoyl-carrier protein E2]-N6-octanoyl-L-lysine + [Fe-S] cluster scaffold protein carrying a [4Fe-4S]2+ cluster + 2 S-Adenosyl-L-methionine + 2 Reduced [2Fe-2S] ferredoxin + 8 H+ <=> Enzyme N6-(dihydrolipoyl)lysine + [Fe-S] cluster scaffold protein + 2 Hydrogen sulfide + 4 Fe2+ + 2 L-Methionine + 2 5'-Deoxyadenosine + 2 Oxidized [2Fe-2S] ferredoxin (R12423, EC 2.8.1.8). Catalysed by lipoyl synthase: SOTONIA3_00594.
(3) From the substrate of step 1: Octanoyl-[acp] => [Glycine cleavage system H]-N6-octanoyl-L-lysine. Reaction R12428. No gene is listed for this step.
(4) [Glycine cleavage system H]-N6-octanoyl-L-lysine => Dihydrolipoylprotein. [Glycine cleavage system H]-N6-octanoyl-L-lysine + [Fe-S] cluster scaffold protein carrying a [4Fe-4S]2+ cluster + 2 S-Adenosyl-L-methionine + 2 Reduced [2Fe-2S] ferredoxin + 8 H+ <=> Dihydrolipoylprotein + [Fe-S] cluster scaffold protein + 2 Hydrogen sulfide + 4 Fe2+ + 2 L-Methionine + 2 5'-Deoxyadenosine + 2 Oxidized [2Fe-2S] ferredoxin (R12424, EC 2.8.1.8). Catalysed by lipoyl synthase: SOTONIA3_00594.

## Further reactions
- Demethylmenaquinol => Menaquinol. Demethylmenaquinol + S-Adenosyl-L-methionine <=> Menaquinol + S-Adenosyl-L-homocysteine (R09736, EC 2.1.1.163). Catalysed by demethylmenaquinone methyltransferase / 2-methoxy-6-polyprenyl-1,4-benzoquinol methylase: SOTONIA3_00454.
- 4-Hydroxybenzoate + all-trans-Polyprenyl diphosphate => 4-Hydroxy-3-polyprenylbenzoate. all-trans-Polyprenyl diphosphate + 4-Hydroxybenzoate <=> 4-Hydroxy-3-polyprenylbenzoate + Diphosphate (R05000, EC 2.5.1.39). Catalysed by 4-hydroxybenzoate polyprenyltransferase: SOTONIA3_00228.
- 4-Hydroxy-3-polyprenylbenzoate => 2-Polyprenylphenol. 2-Polyprenylphenol + CO2 <=> 4-Hydroxy-3-polyprenylbenzoate (R04985, EC 4.1.1.98). Catalysed by flavin prenyltransferase: SOTONIA3_00229.
- 2-Methoxy-6-all-trans-polyprenyl-1,4-benzoquinol => 5-Methoxy-2-methyl-3-(all-trans-polyprenyl)benzene-1,4-diol. S-Adenosyl-L-methionine + 2-Methoxy-6-all-trans-polyprenyl-1,4-benzoquinol <=> S-Adenosyl-L-homocysteine + 5-Methoxy-2-methyl-3-(all-trans-polyprenyl)benzene-1,4-diol (R09737, EC 2.1.1.201). Catalysed by demethylmenaquinone methyltransferase / 2-methoxy-6-polyprenyl-1,4-benzoquinol methylase: SOTONIA3_00454.
- Pimeloyl-[acyl-carrier protein] => 8-Amino-7-oxononanoate. Pimeloyl-[acyl-carrier protein] + L-Alanine <=> 8-Amino-7-oxononanoate + Acyl-carrier protein + CO2 (R10124, EC 2.3.1.47). Catalysed by 8-amino-7-oxononanoate synthase: SOTONIA3_00833.
- Pimeloyl-CoA => 8-Amino-7-oxononanoate. Pimeloyl-CoA + L-Alanine <=> 8-Amino-7-oxononanoate + CoA + CO2 (R03210, EC 2.3.1.47). Catalysed by 8-amino-7-oxononanoate synthase: SOTONIA3_00833.
- 3-[(1-Carboxyvinyl)oxy]benzoate => 6-Amino-6-deoxyfutalosine. S-Adenosyl-L-methionine + 3-[(1-Carboxyvinyl)oxy]benzoate + H2O <=> 6-Amino-6-deoxyfutalosine + L-Methionine + HCO3- (R10667, EC 2.5.1.120). Catalysed by aminodeoxyfutalosine synthase: SOTONIA3_00452.
- Dehypoxanthine futalosine => Cyclic dehypoxanthine futalosine. Dehypoxanthine futalosine + S-Adenosyl-L-methionine <=> Cyclic dehypoxanthine futalosine + 5'-Deoxyadenosine + L-Methionine (R08588, EC 1.21.98.1). Catalysed by cyclic dehypoxanthinyl futalosine synthase: SOTONIA3_00823.
- Dephospho-CoA => CoA. ATP + Dephospho-CoA <=> ADP + CoA (R00130, EC 2.7.1.24). Catalysed by dephospho-CoA kinase: SOTONIA3_00524.
- Dihydrofolate <=> Folate. Dihydrofolate + NAD+ <=> Folate + NADH + H+ (R02235, EC 1.5.1.3). Catalysed by dihydrofolate reductase: SOTONIA3_00651.
- Folate => Tetrahydrofolate. Tetrahydrofolate + 2 NAD+ <=> Folate + 2 NADH + 2 H+ (R00937, EC 1.5.1.3). Catalysed by dihydrofolate reductase: SOTONIA3_00651.
- Tetrahydrofolate <=> THF-L-glutamate. ATP + Tetrahydrofolate + L-Glutamate <=> ADP + Orthophosphate + THF-L-glutamate (R00942, EC 6.3.2.17). Catalysed by dihydrofolate synthase / folylpolyglutamate synthase: SOTONIA3_00650.
- Folate => Tetrahydrofolate. Tetrahydrofolate + 2 NADP+ <=> Folate + 2 NADPH + 2 H+ (R00940, EC 1.5.1.3). Catalysed by dihydrofolate reductase: SOTONIA3_00651.
- Dihydrofolate <=> Folate. Dihydrofolate + NADP+ <=> Folate + NADPH + H+ (R02236, EC 1.5.1.3). Catalysed by dihydrofolate reductase: SOTONIA3_00651.
- Enzyme N6-(dihydrolipoyl)lysine <=> Enzyme N6-(lipoyl)lysine. Enzyme N6-(dihydrolipoyl)lysine + NAD+ <=> Enzyme N6-(lipoyl)lysine + NADH + H+ (R07618, EC 1.8.1.4). Catalysed by dihydrolipoyl dehydrogenase: SOTONIA3_00593.
- L-Cysteine => [Enzyme]-S-sulfanylcysteine. [Enzyme]-cysteine + L-Cysteine <=> [Enzyme]-S-sulfanylcysteine + L-Alanine (R07460, EC 2.8.1.7). Catalysed by cysteine desulfurase: SOTONIA3_00269, SOTONIA3_00769.
- Octanoic acid => [Lipoyl-carrier protein E2]-N6-octanoyl-L-lysine. ATP + Octanoic acid + Lipoyl-carrier protein E2 <=> [Lipoyl-carrier protein E2]-N6-octanoyl-L-lysine + AMP + Diphosphate (R12429, EC 6.3.1.20). Catalysed by lipoate---protein ligase: SOTONIA3_00296, SOTONIA3_00532.
- 7,8-Dihydrobiopterin => Tetrahydrobiopterin. Tetrahydrobiopterin + NADP+ <=> 7,8-Dihydrobiopterin + NADPH + H+ (R11765, EC 1.5.1.3). Catalysed by dihydrofolate reductase: SOTONIA3_00651.
- THF-polyglutamate <=> THF-polyglutamate. ATP + THF-polyglutamate(n) + L-Glutamate <=> ADP + Orthophosphate + THF-polyglutamate(n+1) (R04241, EC 6.3.2.17). Catalysed by dihydrofolate synthase / folylpolyglutamate synthase: SOTONIA3_00650.

## Modules complete in this genome
- Pyrimidine ribonucleotide biosynthesis, UMP => UDP/UTP,CDP/CTP (M00052)
- Heme biosynthesis, plants and bacteria, glutamate => heme (M00121)
- Tetrahydrofolate biosynthesis, mediated by ribA and trpF, GTP => THF (M00840)
